1744.0 (lanl/friendlyNets): Pentose phosphate pathway
Organism: Propionibacterium freudenreichii
14 reactions and 15 genes.
The model file names no subsystems; reactions are grouped by the subsystem or pathway that their identifiers have in BiGG, VMH, KEGG or MetaCyc, so a group may be only a fragment of its pathway.

1. 2-dehydro-3-deoxy-D-gluconate-6-phosphate D-glyceraldehyde-3-phosphate-lyase (rxn03884_c0), EC 4.1.2.-, 4.1.2.14
   2-Keto-3-deoxy-6-phosphogluconate <-> Pyruvate + Glyceraldehyde3-phosphate  (cytosol)
   Genes: WP_155642761.1

2. sedoheptulose-7-phosphate:D-glyceraldehyde-3-phosphate glyceronetransferase (rxn01333_c0), EC 2.2.1.2
   Sedoheptulose7-phosphate + Glyceraldehyde3-phosphate <-> D-fructose-6-phosphate + D-Erythrose4-phosphate  (cytosol)
   Genes: WP_013160419.1 or WP_013161749.1

3. Sedoheptulose-7-phosphate:D-glyceraldehyde-3-phosphate glycolaldehyde transferase (rxn01200_c0), EC 2.2.1.1
   Glyceraldehyde3-phosphate + Sedoheptulose7-phosphate <-> ribose-5-phosphate + D-Xylulose5-phosphate  (cytosol)
   Genes: WP_013162070.1

4. D-ribose-5-phosphate aldose-ketose-isomerase (rxn00777_c0), EC 5.3.1.6
   ribose-5-phosphate <-> D-Ribulose5-phosphate  (cytosol)
   Genes: WP_013162002.1 or WP_013162077.1 or WP_013162119.1

5. D-Ribulose-5-phosphate 3-epimerase (rxn01116_c0), EC 5.1.3.1
   D-Ribulose5-phosphate <-> D-Xylulose5-phosphate  (cytosol)
   Genes: WP_013161033.1

6. D-Xylulose 5-phosphate D-glyceraldehyde-3-phosphate-lyase (adding phosphate; acetyl-phosphate-forming) (rxn01187_c0), EC 4.1.2.22, 4.1.2.9
   Phosphate + D-Xylulose5-phosphate -> H2O + Glyceraldehyde3-phosphate + Acetylphosphate  (cytosol)
   Genes: WP_044657742.1

7. TRANSALDOL-RXN (rxn29919_c0), EC 2.2.1.2
   Glyceraldehyde3-phosphate + Sedoheptulose7-phosphate -> D-Erythrose4-phosphate + 6-O-phosphonato-beta-D-fructofuranose  (cytosol)

8. D-arabino-hex-3-ulose-6-phosphate formaldehyde-lyase (D-ribulose-5-phosphate-forming) (rxn03643_c0), EC 4.1.2.43
   Formaldehyde + D-Ribulose5-phosphate -> D-arabino-6-Phospho-hex-3-ulose  (cytosol)

9. D-arabino-hex-3-ulose-6-phosphate isomerase (rxn16622_c0), EC 5.3.1.27
   D-arabino-6-Phospho-hex-3-ulose -> 6-O-phosphonato-beta-D-fructofuranose  (cytosol)

10. ATP:D-ribose-5-phosphate diphosphotransferase (rxn00770_c0), EC 2.7.6.1
   ATP + ribose-5-phosphate <-> AMP + H+ + PRPP  (cytosol)
   Genes: WP_013162060.1 or WP_013161607.1

11. ATP:D-ribose 5-phosphotransferase (rxn00772_c0), EC 2.7.1.15
   ATP + D-Ribose -> ADP + H+ + ribose-5-phosphate  (cytosol)
   Genes: WP_013160254.1

12. 6-Phospho-D-glucono-1,5-lactone lactonohydrolase (rxn01476_c0), EC 3.1.1.31
   6-phospho-D-glucono-1-5-lactone + H2O -> H+ + 6-Phospho-D-gluconate  (cytosol)
   Genes: WP_013161375.1

13. 6-Phospho-D-gluconate:NADP+ 2-oxidoreductase (decarboxylating) (rxn01115_c0), EC 1.1.1.351, 1.1.1.44
   NADP + 6-Phospho-D-gluconate -> NADPH + CO2 + D-Ribulose5-phosphate  (cytosol)
   Genes: WP_044657727.1 or WP_013160720.1

14. Deoxyribokinase (rxn01987_c0), EC 2.7.1.15
   deoxyribose-5-phosphate + ADP + H+ <-> Thyminose + ATP  (cytosol)
   Genes: WP_013160254.1